Ubiquinone and other terpenoid-quinone biosynthesis in Bifidobacterium animalis lactis Bi 07
Subsystem of AGORA2 Bifidobacterium animalis lactis Bi 07, a genome-scale metabolic model of Bifidobacterium animalis lactis Bi 07, version 2.01. It holds 15 reactions and 2 genes.

reaction | equation | compartment | EC | gene rule | PMID
Chorismate pyruvate lyase | chorismate -> 4-hydroxybenzoate + Pyruvate | cytosol | 4.1.3.40 | - | -
Hydroxybenzoate octaprenyltransferase | 4-hydroxybenzoate + all-trans-Octaprenyl diphosphate -> 3-Octaprenyl-4-hydroxybenzoate + Diphosphate | cytosol | 2.5.1.39 | - | -
Octaprenyl-hydroxybenzoate decarboxylase | 3-Octaprenyl-4-hydroxybenzoate + H+ -> 2-Octaprenylphenol + CO2 | cytosol | 4.1.1.- | - | -
2-Octaprenylphenol hydroxylase (anaerobic) | 2-Octaprenylphenol + 2 ATP + 3 H2O + NAD+ -> 2-Octaprenyl-6-hydroxyphenol + 2 ADP + 3 H+ + NADH + 2 phosphate | cytosol | - | - | -
2-octaprenyl-6-hydroxyphenol methylase | 2-Octaprenyl-6-hydroxyphenol + S-Adenosyl-L-methionine -> 2-Octaprenyl-6-methoxyphenol + S-Adenosyl-L-homocysteine + H+ | cytosol | 2.1.1.222, 2.1.1.64 | - | -
2-octaprenyl-6-methoxyphenol hydroxylase (anaerobic) | 2-Octaprenyl-6-methoxyphenol + 2 ATP + 3 H2O + NAD+ -> 2-Octaprenyl-6-methoxy-1,4-benzoquinol + 2 ADP + 3 H+ + NADH + 2 phosphate | cytosol | 1.14.13.- | - | -
2-Octaprenyl-6-methoxy-benzoquinol methylase | 2-Octaprenyl-6-methoxy-1,4-benzoquinol + S-Adenosyl-L-methionine -> 2-Octaprenyl-3-methyl-6-methoxy- 1,4-benzoquinol + S-Adenosyl-L-homocysteine + H+ | cytosol | 2.1.1.201 | - | -
2-Octaprenyl-3-methyl-6-methoxy-1,4-benzoquinol hydroxylase (anaerobic) | 2-Octaprenyl-3-methyl-6-methoxy- 1,4-benzoquinol + 2 ATP + 3 H2O + NAD+ -> 2-Octaprenyl-3-methyl-5-hydroxy-6-methoxy-1,4-benzoquinol + 2 ADP + 3 H+ + NADH + 2 phosphate | cytosol | 1.14.13.- | - | -
3-Dimethylubiquinonol 3-methyltransferase | 2-Octaprenyl-3-methyl-5-hydroxy-6-methoxy-1,4-benzoquinol + S-Adenosyl-L-methionine -> S-Adenosyl-L-homocysteine + H+ + Ubiquinol-8 | cytosol | 2.1.1.64 | - | -
S-adenosylmethione:2-demthylmenaquinone methyltransferase (menaquinone 7), reversed | S-Adenosyl-L-homocysteine + H+ + Menaquinone 7 -> 2-Demethylmenaquinone 7 + S-Adenosyl-L-methionine | cytosol | 2.1.1.163 | - | -
1,4-dihydroxy-2-naphthoate polyprenyltransferase | 2-Demethylmenaquinone 7 + CO2 + NADH + Diphosphate -> 1,4-Dihydroxy-2-naphthoate + all-trans-Heptaprenyl diphosphate + NAD+ | cytosol | 2.5.1.74 | - | -
1,4-dihydroxy-2-naphthoate octaprenyltransferase (EC 2.5.1.74) | 1,4-Dihydroxy-2-naphthoate + Phytyl diphosphate <-> CO2 + Demethylphylloquinone + H+ + Diphosphate | cytosol | 2.5.1.74 | 742729.5.peg.455 | -
1,4-dihydroxy-2-naphthoate octaprenyltransferase | 1,4-Dihydroxy-2-naphthoate + all-trans-Octaprenyl diphosphate -> 2-Demethylmenaquinone 8 + CO2 + H+ + Diphosphate | cytosol | - | 742729.3.447.peg | -
S-adenosylmethione:2-demthylmenaquinone methyltransferase (menaquinone 8) | 2-Demethylmenaquinone 8 + S-Adenosyl-L-methionine <-> S-Adenosyl-L-homocysteine + H+ + Menaquinone 8 | cytosol | - | - | -
1,4-dihydroxy-2-naphthoate octaprenyltransferase | 1,4-Dihydroxy-2-naphthoate + H+ + all-trans-Octaprenyl diphosphate -> 2-Demethylmenaquinol 8 + CO2 + Diphosphate | cytosol | 2.5.1.74 | 742729.5.peg.455 | -